dTDP-L-olivose biosynthesis in Dorea longicatena DSM 13814
Subsystem of Generated by homology with MetaCyc database (JunGeng/Microbiota-D3), a genome-scale metabolic model of Dorea longicatena DSM 13814. It holds 3 reactions and 4 genes.

- alpha-D-glucopyranose 1-phosphate + H+ + dTTP => dTDP-alpha-D-glucose + diphosphate in the system. glucose-1-phosphate thymidylyltransferase;dTDP-glucose pyrophosphorylase (EC 2.7.7.24), encoded by NQ508_RS08310 or rfbA.
- dTDP-alpha-D-glucose => dTDP-4-dehydro-6-deoxy-alpha-D-glucopyranose + H2O in the system. dTDP-glucose 4,6-dehydratase;dTDP-D-glucose 4,6-dehydratase;dTDP-glucose-4,6-dehydratase (EC 4.2.1.46), encoded by rfbB.
- dTDP-3,4-didehydro-2,6-dideoxy-alpha-D-glucose + NADPH + H+ => dTDP-4-dehydro-2,6-dideoxy-alpha-D-threo-hexopyranose + NADP+ in the system. dTDP-2,6-dideoxy-D-glycero-hex-2-enos-4-ulose 3-ketoreductase;dTDP-3,4-didehydro-2,6-dideoxy-alpha-D-glucose reductase;dTDP-3,4-diketo-2,6-dideoxy-D-glucose 3-ketoreductase (EC 1.1.1.384), encoded by NQ508_RS03350. PMID 11932454.

Genes: NQ508_RS08310, rfbA, rfbB, NQ508_RS03350